# Cardiolipin Biosynthesis CL(i-14:0/i-13:0/i-18:0/i-19:0) (SMP0062198, PW063150)

Organism: Homo sapiens
Category: Disease

## Description
Cardiolipin (CL) is an important component of the inner mitochondrial membrane where it constitutes about 20% of the total lipid composition. It is essential for the optimal function of numerous enzymes that are involved in mitochondrial energy metabolism. (Wikipedia) Cardiolipin biosynthesis occurs mainly in the mitochondria, but there also exists an alternative synthesis route for CDP-diacylglycerol that takes place in the endoplasmic reticulum. This second route may supplement this pathway. All membrane-localized enzymes are coloured dark green in the image. First, dihydroxyacetone phosphate (or glycerone phosphate) from glycolysis is used by the cytosolic enzyme glycerol-3-phosphate dehydrogenase [NAD(+)] to synthesize sn-glycerol 3-phosphate. Second, the mitochondrial outer membrane enzyme glycerol-3-phosphate acyltransferase esterifies an acyl-group to the sn-1 position of sn-glycerol 3-phosphate to form 1-acyl-sn-glycerol 3-phosphate (lysophosphatidic acid or LPA). Third, the enzyme 1-acyl-sn-glycerol-3-phosphate acyltransferase converts LPA into phosphatidic acid (PA or 1,2-diacyl-sn-glycerol 3-phosphate) by esterifying an acyl-group to the sn-2 position of the glycerol backbone. PA is then transferred to the inner mitochondrial membrane to continue cardiolipin synthesis. Fourth, magnesium-dependent phosphatidate cytidylyltransferase catalyzes the conversion of PA into CDP-diacylglycerol. Fifth, CDP-diacylglycerol--glycerol-3-phosphate 3-phosphatidyltransferase synthesizes phosphatidylglycerophosphate (PGP). Sixth, phosphatidylglycerophosphatase and protein-tyrosine phosphatase dephosphorylates PGP to form phosphatidylglycerol (PG). Last, cardiolipin synthase catalyzes the synthesis of cardiolipin by transferring a phosphatidyl group from a second CDP-diacylglycerol to PG. It requires a divalent metal cation cofactor. Newly synthesized cardiolipins undergo remodeling, a process carried out by the enzyme tafazzin. A mutated tafazzin gene disrupts this post-synthetic remodeling and causes Barth syndrome (BTHS), an X-linked human disease (PMID: 16973164). BTHS patients seem to lack acyl specificity and consequently, many potential cardiolipin species can exist (PMID: 16226238).

## Reactions and transport
1. NADH + Dihydroxyacetone phosphate + Hydrogen Ion => NAD + Glycerol 3-phosphate; enzyme: Glycerol-3-phosphate dehydrogenase [NAD(+)], cytoplasmic (GPD1)
2. Isotetradecanoyl-CoA + Glycerol 3-phosphate => Coenzyme A + LPA(i-14:0/0:0); enzyme: Glycerol-3-phosphate acyltransferase 1, mitochondrial (GPAM)
3. LPA(i-14:0/0:0) + Isotridecanoyl-CoA => PA(i-14:0/i-13:0) + Coenzyme A; enzyme: 1-acyl-sn-glycerol-3-phosphate acyltransferase epsilon (AGPAT5)
4. PA(i-14:0/i-13:0) + Cytidine triphosphate => CDP-DG(i-14:0/i-13:0) + Pyrophosphate; enzyme: Phosphatidate cytidylyltransferase 2 (CDS2); EC 2.7.7.41
5. CDP-DG(i-14:0/i-13:0) + Glycerol 3-phosphate => Cytidine monophosphate + PGP(i-14:0/i-13:0); enzyme: CDP-diacylglycerol--glycerol-3-phosphate 3-phosphatidyltransferase, mitochondrial (PGS1); EC 2.7.8.5
6. Water + PGP(i-14:0/i-13:0) => PG(i-14:0/i-13:0) + Phosphate; enzyme: Phosphatidylglycerophosphatase and protein-tyrosine phosphatase 1 (PTPMT1)
7. PG(i-14:0/i-13:0) + CDP-DG(i-18:0/i-19:0) => Cytidine monophosphate + CL(i-14:0/i-13:0/i-18:0/i-19:0); enzyme: Cardiolipin synthase (CRLS1)

## Linked pathways
Glycolysis via Dihydroxyacetone phosphate

## Proteins
Phosphatidate cytidylyltransferase 2 (CDS2, O95674); Cardiolipin synthase (CRLS1, Q9UJA2); CDP-diacylglycerol--glycerol-3-phosphate 3-phosphatidyltransferase, mitochondrial (PGS1, Q32NB8); Glycerol-3-phosphate acyltransferase 1, mitochondrial (GPAM, Q9HCL2); Glycerol-3-phosphate dehydrogenase [NAD(+)], cytoplasmic (GPD1, P21695); Phosphatidylglycerophosphatase and protein-tyrosine phosphatase 1 (PTPMT1, Q8WUK0); 1-acyl-sn-glycerol-3-phosphate acyltransferase epsilon (AGPAT5, Q9NUQ2)

## Metabolites
CDP-DG(i-14:0/i-13:0); CDP-DG(i-18:0/i-19:0); CL(i-14:0/i-13:0/i-18:0/i-19:0); Coenzyme A; Cytidine monophosphate; Cytidine triphosphate; Dihydroxyacetone phosphate; Glycerol 3-phosphate; Hydrogen Ion; Isotetradecanoyl-CoA; Isotridecanoyl-CoA; LPA(i-14:0/0:0); NAD; NADH; PA(i-14:0/i-13:0); PG(i-14:0/i-13:0); PGP(i-14:0/i-13:0); Phosphate; Pyrophosphate; Water

## References
PMID 16678169, PMID 21173190, PMID 22409430, PMID 18238778, PMID 16460752, PMID 24549054, PMID 7772607, PMID 14702039, PMID 17974005